One subsystem of Model Exported from COBRA Toolbox (emilpaulitz/PCM), a genome-scale metabolic model of an organism or community that the file does not name: 13 reactions and 5 genes.

1. ATP:D-fructose-6-phosphate 1-phosphotransferase, EC 2.7.1.11
   Adenosine 5-triphosphate + H+, proton + D-Fructose 6-phosphate + 0.226403 prot_G00479 => Adenosine 5-diphosphate + Fructose 1,6-bisphosphate  (chloroplast)
   Genes: ATShahdara_2G21640

2. ATP:D-fructose-6-phosphate 1-phosphotransferase, EC 2.7.1.11
   Adenosine 5-triphosphate + H+, proton + D-Fructose 6-phosphate + 0.226306 prot_G01546 => Adenosine 5-diphosphate + Fructose 1,6-bisphosphate  (chloroplast)
   Genes: ATShahdara_5G60170

3. ATP:D-fructose 6-phosphotransferase, EC 2.7.1.1, 2.7.1.4
   Adenosine 5-triphosphate + H+, proton + D-Fructose + 0.00129479 prot_Q9C524 => Adenosine 5-diphosphate + D-Fructose 6-phosphate  (chloroplast)
   Genes: At1g66430

4. D-mannose-6-phosphate aldose-ketose-isomerase (reversible), EC 5.3.1.8
   D-Fructose 6-phosphate + 0.447731 prot_standard => 2 H+, proton + D-Mannose 6-phosphate  (chloroplast)
   Note: Evidence and GPR from Uniprot or BRENDA

5. D-mannose-6-phosphate aldose-ketose-isomerase, EC 5.3.1.8
   2 H+, proton + D-Mannose 6-phosphate + 0.447731 prot_standard => D-Fructose 6-phosphate  (chloroplast)
   Note: Evidence and GPR from Uniprot or BRENDA

6. GDP:D-mannose-1-phosphate guanylyltransferase, EC 2.7.7.22
   H+, proton + D-Mannose 1-phosphate + Guanosine diphosphate + 0.447731 prot_standard => Orthophosphate + GDP-mannose  (chloroplast)
   Note: Evidence and GPR from Uniprot or BRENDA

7. GDP-alpha-D-mannose 4,6-hydro-lyase (GDP-4-dehydro-alpha-D-rhamnose-forming);, EC 4.2.1.47
   GDP-mannose + 1.28653 prot_Q9SNY3 => H2O, water + GDP-4-dehydro-6-deoxy-D-mannose  (chloroplast)
   Genes: At5g66280
   Note: Evidence and GPR from Uniprot or BRENDA

8. GDP-L-fucose:NADP+ 4-oxidoreductase (3,5-epimerizing), EC 1.1.1.271
   NADPH + H+, proton + GDP-4-dehydro-6-deoxy-D-mannose + 0.447731 prot_standard => NADP+ + GDP-L-fucose  (chloroplast)
   Note: Imported from aragem model, gpr from Uniprot

9. GTP:alpha-D-mannose-1-phosphate guanylyltransferase, EC 2.7.7.13
   H+, proton + D-Mannose 1-phosphate + Guanosine triphosphate + 0.447731 prot_standard => Diphosphate, Pyrophosphate + GDP-mannose  (chloroplast)
   Note: Imported from aragem model, gpr from Uniprot

10. D-mannose 6-phosphate 1,6-phosphomutase, EC 5.4.2.8
   2 H+, proton + D-Mannose 6-phosphate + 0.447731 prot_standard => D-Mannose 1-phosphate  (chloroplast)
   Note: Evidence and GPR from Uniprot or BRENDA

11. D-mannose 6-phosphate 1,6-phosphomutase (reversible), EC 5.4.2.8
   D-Mannose 1-phosphate + 0.447731 prot_standard => 2 H+, proton + D-Mannose 6-phosphate  (chloroplast)
   Note: Evidence and GPR from Uniprot or BRENDA

12. D-glyceraldehyde-3-phosphate aldose-ketose-isomerase, EC 5.3.1.1
   Glyceraldehyde 3-phosphate + 0.00227585 prot_G00588 => glycerone phosphate  (chloroplast)
   Genes: ATShahdara_2G20520

13. D-glyceraldehyde-3-phosphate aldose-ketose-isomerase (reversible), EC 5.3.1.1
   glycerone phosphate + 0.00710571 prot_G00588 => Glyceraldehyde 3-phosphate  (chloroplast)
   Genes: ATShahdara_2G20520

Subsystem: Fructose and mannose metabolism